860.14 (emmamglass/ProbioticsAndWomensHealth): Butanoate metabolism
Organism: Fusobacterium periodonticum
4 reactions and 6 genes.
The model file names no subsystems; reactions are grouped by the subsystem or pathway that their identifiers have in BiGG, VMH, KEGG or MetaCyc, so a group may be only a fragment of its pathway.
Gene identifiers with a prefix, such as str:Sterm_1044, appear to be sequence matches in KEGG and can belong to other species.

1. butanal dehydrogenase (rxn34627_c), EC 1.2.1.10, 1.2.1.57, 1.2.1.87
   Butanal + NAD + CoA ⇌ NADH + H+ + Butyryl-CoA  (cytosol)
   Genes: str:Sterm_1044

2. Butanoyl-CoA:acetate CoA-transferase (rxn00875_c), EC 2.8.3.8
   Butyryl-CoA + Acetate ⇌ Butyrate + Acetyl-CoA  (cytosol)
   Genes: fpd:CTM68_06780 or fpd:CTM68_06775

3. RXN-8889 (rxn25216_c), EC 2.8.3.-
   4-Hydroxybutanoate + Acetyl-CoA ⇌ 4-Hydroxybutyryl-CoA + Acetate  (cytosol)
   Genes: fpd:CTM68_09795

4. (E)-Glutaconate CoA-transferase (rxn15439_c), EC 2.8.3.12
   (S)-2-Hydroxyglutarate + Acetyl-CoA ⇌ 2-Hydroxyglutaryl-CoA + Acetate  (cytosol)
   Genes: fpd:CTM68_10275 or fpd:CTM68_10280

Genes: fpd:CTM68_06780, fpd:CTM68_06775, fpd:CTM68_09795, str:Sterm_1044, fpd:CTM68_10275, fpd:CTM68_10280